One subsystem of Gut microbiome atlas model msp_0416, a genome-scale metabolic model of [Bacteroides] sp. CAG:709 (metagenomic species pangenome msp_0416): 3 reactions.
The model file names no subsystems; reactions are grouped by the subsystem or pathway that their identifiers have in BiGG, VMH, KEGG or MetaCyc, so a group may be only a fragment of its pathway.

- L-Alanine <=> D-Alanine in the cytosol. L-Alanine racemase (EC 5.1.1.1), no gene assigned.
- 2-Oxoglutarate + D-Alanine <=> Pyruvate + D-Glutamate in the cytosol. D-Alanine:2-oxoglutarate aminotransferase (EC 2.6.1.21), no gene assigned.
- ATP + 2 D-Alanine => ADP + Phosphate + H+ + Ala-Ala in the cytosol. D-AlanineD-Alanine ligase (ADP-forming) (EC 6.3.2.4), no gene assigned.

Subsystem: D-Alanine metabolism